One subsystem of AGORA2 Vibrio mimicus MB 451, a genome-scale metabolic model of Vibrio mimicus MB 451, version 2.01: 8 reactions and 12 genes.

1. Alanyl Aminopeptidase (Cys-Gly), EC 3.4.11.1, 3.4.11.2, 3.4.11.23, 3.4.13.-, 3.4.13.18
   L-cysteinylglycine + H2O → L-cysteine + Glycine  (cytosol)
   Genes: g.2920.peg.3657 or g.2920.peg.1393 or g.2920.peg.135 or g.2920.peg.3266 or g.2920.peg.749 or g.2920.peg.373 or g.2920.peg.749
   Rhea 28786; KEGG R00899; MetaNetX MNXR95828

2. Gamma-Glutamylcysteine Synthetase, EC 6.3.2.2
   ATP + L-cysteine + L-glutamate → ADP + gamma-L-Glutamyl-L-cysteine + H+ + phosphate  (cytosol)
   Genes: g.2920.peg.1855
   Rhea 13288; KEGG R00894; MetaNetX MNXR100074

3. Glutathione Synthetase, EC 6.3.2.3
   ATP + gamma-L-Glutamyl-L-cysteine + Glycine → ADP + Reduced glutathione + H+ + phosphate  (cytosol)
   Genes: g.2920.peg.1708
   Rhea 13560; KEGG R00497; MetaNetX MNXR100450

4. glutathione disulfide reductase, EC 1.8.1.7
   2 Reduced glutathione + NADP+ ⇌ Oxidized glutathione + H+ + NADPH  (cytosol)
   Genes: g.2920.peg.1940
   MetaNetX MNXR2826

5. 5-Oxoproline Amidohydrolase (ATP-Hydrolysing) (Ir), EC 3.5.2.9
   5-oxoprolinate + ATP + 2 H2O → ADP + L-glutamate + H+ + phosphate  (cytosol)
   Genes: g.2920.peg.2117
   MetaNetX MNXR33124

6. (5-Glutamyl)-peptide:amino-acid 5-glutamyltransferase, EC 2.3.2.2
   L-3-Cyanoalanine + L-glutamate + H+ ⇌ gamma-Glutamyl-beta-cyanoalanine + H2O  (cytosol)
   Genes: g.2920.peg.2965 or g.2920.peg.1205
   MetaNetX MNXR74185

7. (5-Glutamyl)-peptide:amino-acid 5-glutamyltransferase, EC 2.3.2.2
   L-3-Cyanoalanine + L-glutamate + 2 H+ → gamma-Glutamyl-3-aminopropiononitrile + CO2 + H2O  (cytosol)
   Genes: g.2920.peg.2965 or g.2920.peg.1205
   MetaNetX MNXR79647

8. Gamma-glutamyltransferase, EC 2.3.2.2
   L-cysteinylglycine + L-glutamate → Reduced glutathione + H2O  (cytosol)
   Genes: g.2920.peg.2965 or g.2920.peg.1205
   MetaNetX MNXR31648

Subsystem: Glutathione metabolism